Inositol phosphate metabolism in Saccharomyces cerevisiae S288C
Subsystem of Model Exported from COBRA Toolbox (hongzhonglu/yeast_GEM_multi_omics_analysis), a genome-scale metabolic model of Saccharomyces cerevisiae S288C. It holds 106 reactions and 14 genes.

1. 4PP-IP5 depyrophosphorylation to IP6 (r_0073)
   4-diphospho-1D-myo-inositol pentakisphosphate + H2O -> H+ + myo-inositol hexakisphosphate + phosphate  (cytoplasm)
   Genes: VIP1 or DDP1
   Note: model.S(601,56) curated (PR #222) | rxnDirection curated (PR #227)

2. 5-diphosphoinositol-1,2,3,4,6-pentakisphosphate diphosphohydrolase (r_0082)
   5-diphospho-1D-myo-inositol pentakisphosphate + H2O -> H+ + myo-inositol hexakisphosphate + phosphate  (cytoplasm)
   Genes: DDP1
   Note: model.S(601,65) curated (PR #222)

3. 5PP-IP5 pyrophosphorylation to 4,5-PP2-IP4 (r_0088)
   5-diphospho-1D-myo-inositol pentakisphosphate + 2 H+ + phosphate <-> 4,5-bis(diphospho)-1D-myo-inositol tetrakisphosphate + H2O  (cytoplasm)
   Genes: VIP1

4. 5PP-IP5 pyrophosphorylation to 5,6-PP2-IP4 (r_0089)
   5-diphospho-1D-myo-inositol pentakisphosphate + 2 H+ + phosphate <-> 5,6-bis(diphospho)-1D-myo-inositol tetrakisphosphate + H2O  (cytoplasm)
   Genes: VIP1

5. diphosphoinositol-1,3,4,6-tetrakisphosphate diphosphohydrolase (r_0357)
   5,6-bis(diphospho)-1D-myo-inositol tetrakisphosphate + 3 H2O -> 3 H+ + myo-inositol 1,3,4,5,6-pentakisphosphate + 3 phosphate  (cytoplasm)
   Genes: DDP1
   Note: model.S(601,314) curated (PR #222)

6. 6PP-IP5 depyrophosphorylation to IP6 (r_0092)
   6-diphospho-1D-myo-inositol pentakisphosphate + H2O -> H+ + myo-inositol hexakisphosphate + phosphate  (cytoplasm)
   Genes: VIP1 or DDP1
   Note: model.S(601,75) curated (PR #222) | rxnDirection curated (PR #227)

7. myo-inositol-1-phosphate synthase (r_0758)
   D-glucose 6-phosphate -> 1D-myo-inositol 1-phosphate  (cytoplasm)
   Genes: INO1

8. myo-inositol 1-phosphatase (r_0757)
   1D-myo-inositol 1-phosphate + H2O -> myo-inositol + phosphate  (cytoplasm)
   Genes: INM2 or INM1

9. PI synthase (1-16:1, 2-16:1), ER membrane (r_2455)
   CDP-diacylglycerol (1-16:1, 2-16:1) + myo-inositol -> 2 H+ + CMP + 1-phosphatidyl-1D-myo-inositol (1-16:1, 2-16:1)  (cytoplasm)
   Genes: PIS1
   Note: model.S(1281,1147) curated (PR #222)

10. PI synthase (1-18:1, 2-18:1), ER membrane (r_2461)
   CDP-diacylglycerol (1-18:1, 2-18:1) + myo-inositol -> 2 H+ + CMP + 1-phosphatidyl-1D-myo-inositol (1-18:1, 2-18:1)  (cytoplasm)
   Genes: PIS1
   Note: model.S(1281,1153) curated (PR #222)

11. phosphatidylinositol 4-kinase (1-16:0, 2-16:1), nucleus (r_2844)
   ATP + H+ + 1-phosphatidyl-1D-myo-inositol (1-16:0, 2-16:1) -> ADP + 1-phosphatidyl-1D-myo-inositol 4-phosphate (1-16:0, 2-16:1)  (cytoplasm)
   Genes: PIK1
   Note: model.S(607,1528) curated (PR #222)

12. PI 4-P 5-kinase (1-16:0, 2-16:1), nucleus (r_2860)
   ATP + H+ + 1-phosphatidyl-1D-myo-inositol 4-phosphate (1-16:0, 2-16:1) -> ADP + 1-phosphatidyl-1D-myo-inositol 4,5-bisphosphate (1-16:0, 2-16:1)  (cytoplasm)
   Genes: MSS4
   Note: model.S(607,1544) curated (PR #222)

13. phosphatidylinositol 4-kinase (1-16:1, 2-16:1), nucleus (r_2845)
   ATP + H+ + 1-phosphatidyl-1D-myo-inositol (1-16:1, 2-16:1) -> ADP + 1-phosphatidyl-1D-myo-inositol 4-phosphate (1-16:1, 2-16:1)  (cytoplasm)
   Genes: PIK1
   Note: model.S(607,1529) curated (PR #222)

14. PI 4-P 5-kinase (1-16:1, 2-16:1), nucleus (r_2861)
   ATP + H+ + 1-phosphatidyl-1D-myo-inositol 4-phosphate (1-16:1, 2-16:1) -> ADP + 1-phosphatidyl-1D-myo-inositol 4,5-bisphosphate (1-16:1, 2-16:1)  (cytoplasm)
   Genes: MSS4
   Note: model.S(607,1545) curated (PR #222)

15. phosphatidylinositol 4-kinase (1-18:0, 2-16:1), nucleus (r_2846)
   ATP + H+ + 1-phosphatidyl-1D-myo-inositol (1-18:0, 2-16:1) -> ADP + 1-phosphatidyl-1D-myo-inositol 4-phosphate (1-18:0, 2-16:1)  (cytoplasm)
   Genes: PIK1
   Note: model.S(607,1530) curated (PR #222)

16. PI 4-P 5-kinase (1-18:0, 2-16:1), nucleus (r_2862)
   ATP + H+ + 1-phosphatidyl-1D-myo-inositol 4-phosphate (1-18:0, 2-16:1) -> ADP + 1-phosphatidyl-1D-myo-inositol 4,5-bisphosphate (1-18:0, 2-16:1)  (cytoplasm)
   Genes: MSS4
   Note: model.S(607,1546) curated (PR #222)

17. phosphatidylinositol 4-kinase (1-18:1, 2-16:1), nucleus (r_2847)
   ATP + H+ + 1-phosphatidyl-1D-myo-inositol (1-18:1, 2-16:1) -> ADP + 1-phosphatidyl-1D-myo-inositol 4-phosphate (1-18:1, 2-16:1)  (cytoplasm)
   Genes: PIK1
   Note: model.S(607,1531) curated (PR #222)

18. PI 4-P 5-kinase (1-18:1, 2-16:1), nucleus (r_2863)
   ATP + H+ + 1-phosphatidyl-1D-myo-inositol 4-phosphate (1-18:1, 2-16:1) -> ADP + 1-phosphatidyl-1D-myo-inositol 4,5-bisphosphate (1-18:1, 2-16:1)  (cytoplasm)
   Genes: MSS4
   Note: model.S(607,1547) curated (PR #222)

19. phosphatidylinositol 4-kinase (1-16:0, 2-18:1), nucleus (r_2848)
   ATP + H+ + 1-phosphatidyl-1D-myo-inositol (1-16:0, 2-18:1) -> ADP + 1-phosphatidyl-1D-myo-inositol 4-phosphate (1-16:0, 2-18:1)  (cytoplasm)
   Genes: PIK1
   Note: model.S(607,1532) curated (PR #222)

20. PI 4-P 5-kinase (1-16:0, 2-18:1), nucleus (r_2864)
   ATP + H+ + 1-phosphatidyl-1D-myo-inositol 4-phosphate (1-16:0, 2-18:1) -> ADP + 1-phosphatidyl-1D-myo-inositol 4,5-bisphosphate (1-16:0, 2-18:1)  (cytoplasm)
   Genes: MSS4
   Note: model.S(607,1548) curated (PR #222)

21. phosphatidylinositol 4-kinase (1-16:1, 2-18:1), nucleus (r_2849)
   ATP + H+ + 1-phosphatidyl-1D-myo-inositol (1-16:1, 2-18:1) -> ADP + 1-phosphatidyl-1D-myo-inositol 4-phosphate (1-16:1, 2-18:1)  (cytoplasm)
   Genes: PIK1
   Note: model.S(607,1533) curated (PR #222)

22. PI 4-P 5-kinase (1-16:1, 2-18:1), nucleus (r_2865)
   ATP + H+ + 1-phosphatidyl-1D-myo-inositol 4-phosphate (1-16:1, 2-18:1) -> ADP + 1-phosphatidyl-1D-myo-inositol 4,5-bisphosphate (1-16:1, 2-18:1)  (cytoplasm)
   Genes: MSS4
   Note: model.S(607,1549) curated (PR #222)

23. phosphatidylinositol 4-kinase (1-18:0, 2-18:1), nucleus (r_2850)
   ATP + H+ + 1-phosphatidyl-1D-myo-inositol (1-18:0, 2-18:1) -> ADP + 1-phosphatidyl-1D-myo-inositol 4-phosphate (1-18:0, 2-18:1)  (cytoplasm)
   Genes: PIK1
   Note: model.S(607,1534) curated (PR #222)

24. PI 4-P 5-kinase (1-18:0, 2-18:1), nucleus (r_2866)
   ATP + H+ + 1-phosphatidyl-1D-myo-inositol 4-phosphate (1-18:0, 2-18:1) -> ADP + 1-phosphatidyl-1D-myo-inositol 4,5-bisphosphate (1-18:0, 2-18:1)  (cytoplasm)
   Genes: MSS4
   Note: model.S(607,1550) curated (PR #222)

25. phosphatidylinositol 4-kinase (1-18:1, 2-18:1), nucleus (r_2851)
   ATP + H+ + 1-phosphatidyl-1D-myo-inositol (1-18:1, 2-18:1) -> ADP + 1-phosphatidyl-1D-myo-inositol 4-phosphate (1-18:1, 2-18:1)  (cytoplasm)
   Genes: PIK1
   Note: model.S(607,1535) curated (PR #222)

26. PI 4-P 5-kinase (1-18:1, 2-18:1), nucleus (r_2867)
   ATP + H+ + 1-phosphatidyl-1D-myo-inositol 4-phosphate (1-18:1, 2-18:1) -> ADP + 1-phosphatidyl-1D-myo-inositol 4,5-bisphosphate (1-18:1, 2-18:1)  (cytoplasm)
   Genes: MSS4
   Note: model.S(607,1551) curated (PR #222)

27. PI 3,5-P2 phosphatase (1-16:0, 2-16:1), cell envelope (r_3176)
   H2O + 1-phosphatidyl-1D-myo-inositol 3,5-bisphosphate (1-16:0, 2-16:1) -> 2 H+ + 1-phosphatidyl-1D-myo-inositol 3-phosphate (1-16:0, 2-16:1) + phosphate  (cytoplasm)
   Genes: INP52 or INP53
   Note: model.S(600,1850) curated (PR #222)

28. PI 3-P phosphatase (1-16:0, 2-16:1), cell envelope (r_3112)
   H2O + 1-phosphatidyl-1D-myo-inositol 3-phosphate (1-16:0, 2-16:1) -> 2 H+ + 1-phosphatidyl-1D-myo-inositol (1-16:0, 2-16:1) + phosphate  (cytoplasm)
   Genes: INP52 or INP53
   Note: model.S(600,1786) curated (PR #222)

29. phosphatidylinositol 4-kinase (1-16:0, 2-16:1), cell envelope (r_2820)
   H+ + ATP + 1-phosphatidyl-1D-myo-inositol (1-16:0, 2-16:1) -> ADP + 1-phosphatidyl-1D-myo-inositol 4-phosphate (1-16:0, 2-16:1)  (cytoplasm)
   Genes: LSB6 or STT4
   Note: model.S(600,1504) curated (PR #222)

30. PI 4-P 5-kinase (1-16:0, 2-16:1), cell envelope (r_2868)
   H+ + ATP + 1-phosphatidyl-1D-myo-inositol 4-phosphate (1-16:0, 2-16:1) -> ADP + 1-phosphatidyl-1D-myo-inositol 4,5-bisphosphate (1-16:0, 2-16:1)  (cytoplasm)
   Genes: MSS4
   Note: model.S(600,1552) curated (PR #222)

31. PI 4,5-P2 phosphatase (1-16:0, 2-16:1), cell envelope (r_3192)
   1-phosphatidyl-1D-myo-inositol 4,5-bisphosphate (1-16:0, 2-16:1) + H2O -> 2 H+ + 1-phosphatidyl-1D-myo-inositol 4-phosphate (1-16:0, 2-16:1) + phosphate  (cytoplasm)
   Genes: INP51 or INP52 or INP53
   Note: model.S(600,1866) curated (PR #222)

32. PI 4-P phosphatase (1-16:0, 2-16:1), cell envelope (r_3144)
   1-phosphatidyl-1D-myo-inositol 4-phosphate (1-16:0, 2-16:1) + H2O -> 2 H+ + 1-phosphatidyl-1D-myo-inositol (1-16:0, 2-16:1) + phosphate  (cytoplasm)
   Genes: INP52 or INP53
   Note: model.S(600,1818) curated (PR #222)

33. PI 3,5-P2 phosphatase (1-16:1, 2-16:1), cell envelope (r_3177)
   H2O + 1-phosphatidyl-1D-myo-inositol 3,5-bisphosphate (1-16:1, 2-16:1) -> 2 H+ + phosphate + 1-phosphatidyl-1D-myo-inositol 3-phosphate (1-16:1, 2-16:1)  (cytoplasm)
   Genes: INP52 or INP53
   Note: model.S(600,1851) curated (PR #222)

34. PI 3-P phosphatase (1-16:1, 2-16:1), cell envelope (r_3113)
   H2O + 1-phosphatidyl-1D-myo-inositol 3-phosphate (1-16:1, 2-16:1) -> 2 H+ + 1-phosphatidyl-1D-myo-inositol (1-16:1, 2-16:1) + phosphate  (cytoplasm)
   Genes: INP52 or INP53
   Note: model.S(600,1787) curated (PR #222)

35. phosphatidylinositol 4-kinase (1-16:1, 2-16:1), cell envelope (r_2821)
   H+ + ATP + 1-phosphatidyl-1D-myo-inositol (1-16:1, 2-16:1) -> ADP + 1-phosphatidyl-1D-myo-inositol 4-phosphate (1-16:1, 2-16:1)  (cytoplasm)
   Genes: LSB6 or STT4
   Note: model.S(600,1505) curated (PR #222)

36. PI 4-P 5-kinase (1-16:1, 2-16:1), cell envelope (r_2869)
   H+ + ATP + 1-phosphatidyl-1D-myo-inositol 4-phosphate (1-16:1, 2-16:1) -> ADP + 1-phosphatidyl-1D-myo-inositol 4,5-bisphosphate (1-16:1, 2-16:1)  (cytoplasm)
   Genes: MSS4
   Note: model.S(600,1553) curated (PR #222)

37. PI 4,5-P2 phosphatase (1-16:1, 2-16:1), cell envelope (r_3193)
   1-phosphatidyl-1D-myo-inositol 4,5-bisphosphate (1-16:1, 2-16:1) + H2O -> 2 H+ + 1-phosphatidyl-1D-myo-inositol 4-phosphate (1-16:1, 2-16:1) + phosphate  (cytoplasm)
   Genes: INP51 or INP52 or INP53
   Note: model.S(600,1867) curated (PR #222)

38. PI 4-P phosphatase (1-16:1, 2-16:1), cell envelope (r_3145)
   1-phosphatidyl-1D-myo-inositol 4-phosphate (1-16:1, 2-16:1) + H2O -> 2 H+ + 1-phosphatidyl-1D-myo-inositol (1-16:1, 2-16:1) + phosphate  (cytoplasm)
   Genes: INP52 or INP53
   Note: model.S(600,1819) curated (PR #222)

39. PI 3,5-P2 phosphatase (1-18:0, 2-16:1), cell envelope (r_3178)
   H2O + 1-phosphatidyl-1D-myo-inositol 3,5-bisphosphate (1-18:0, 2-16:1) -> 2 H+ + phosphate + 1-phosphatidyl-1D-myo-inositol 3-phosphate (1-18:0, 2-16:1)  (cytoplasm)
   Genes: INP52 or INP53
   Note: model.S(600,1852) curated (PR #222)

40. PI 3-P phosphatase (1-18:0, 2-16:1), cell envelope (r_3114)
   H2O + 1-phosphatidyl-1D-myo-inositol 3-phosphate (1-18:0, 2-16:1) -> 2 H+ + 1-phosphatidyl-1D-myo-inositol (1-18:0, 2-16:1) + phosphate  (cytoplasm)
   Genes: INP52 or INP53
   Note: model.S(600,1788) curated (PR #222)

41. phosphatidylinositol 4-kinase (1-18:0, 2-16:1), cell envelope (r_2822)
   H+ + ATP + 1-phosphatidyl-1D-myo-inositol (1-18:0, 2-16:1) -> ADP + 1-phosphatidyl-1D-myo-inositol 4-phosphate (1-18:0, 2-16:1)  (cytoplasm)
   Genes: LSB6 or STT4
   Note: model.S(600,1506) curated (PR #222)

42. PI 4-P 5-kinase (1-18:0, 2-16:1), cell envelope (r_2870)
   H+ + ATP + 1-phosphatidyl-1D-myo-inositol 4-phosphate (1-18:0, 2-16:1) -> ADP + 1-phosphatidyl-1D-myo-inositol 4,5-bisphosphate (1-18:0, 2-16:1)  (cytoplasm)
   Genes: MSS4
   Note: model.S(600,1554) curated (PR #222)

43. PI 4,5-P2 phosphatase (1-18:0, 2-16:1), cell envelope (r_3194)
   1-phosphatidyl-1D-myo-inositol 4,5-bisphosphate (1-18:0, 2-16:1) + H2O -> 2 H+ + 1-phosphatidyl-1D-myo-inositol 4-phosphate (1-18:0, 2-16:1) + phosphate  (cytoplasm)
   Genes: INP51 or INP52 or INP53
   Note: model.S(600,1868) curated (PR #222)

44. PI 4-P phosphatase (1-18:0, 2-16:1), cell envelope (r_3146)
   1-phosphatidyl-1D-myo-inositol 4-phosphate (1-18:0, 2-16:1) + H2O -> 2 H+ + 1-phosphatidyl-1D-myo-inositol (1-18:0, 2-16:1) + phosphate  (cytoplasm)
   Genes: INP52 or INP53
   Note: model.S(600,1820) curated (PR #222)

45. PI 3,5-P2 phosphatase (1-18:1, 2-16:1), cell envelope (r_3179)
   H2O + 1-phosphatidyl-1D-myo-inositol 3,5-bisphosphate (1-18:1, 2-16:1) -> 2 H+ + phosphate + 1-phosphatidyl-1D-myo-inositol 3-phosphate (1-18:1, 2-16:1)  (cytoplasm)
   Genes: INP52 or INP53
   Note: model.S(600,1853) curated (PR #222)

46. PI 3-P phosphatase (1-18:1, 2-16:1), cell envelope (r_3115)
   H2O + 1-phosphatidyl-1D-myo-inositol 3-phosphate (1-18:1, 2-16:1) -> 2 H+ + 1-phosphatidyl-1D-myo-inositol (1-18:1, 2-16:1) + phosphate  (cytoplasm)
   Genes: INP52 or INP53
   Note: model.S(600,1789) curated (PR #222)

47. phosphatidylinositol 4-kinase (1-18:1, 2-16:1), cell envelope (r_2823)
   H+ + ATP + 1-phosphatidyl-1D-myo-inositol (1-18:1, 2-16:1) -> ADP + 1-phosphatidyl-1D-myo-inositol 4-phosphate (1-18:1, 2-16:1)  (cytoplasm)
   Genes: LSB6 or STT4
   Note: model.S(600,1507) curated (PR #222)

48. PI 4-P 5-kinase (1-18:1, 2-16:1), cell envelope (r_2871)
   H+ + ATP + 1-phosphatidyl-1D-myo-inositol 4-phosphate (1-18:1, 2-16:1) -> ADP + 1-phosphatidyl-1D-myo-inositol 4,5-bisphosphate (1-18:1, 2-16:1)  (cytoplasm)
   Genes: MSS4
   Note: model.S(600,1555) curated (PR #222)

49. PI 4,5-P2 phosphatase (1-18:1, 2-16:1), cell envelope (r_3195)
   1-phosphatidyl-1D-myo-inositol 4,5-bisphosphate (1-18:1, 2-16:1) + H2O -> 2 H+ + 1-phosphatidyl-1D-myo-inositol 4-phosphate (1-18:1, 2-16:1) + phosphate  (cytoplasm)
   Genes: INP51 or INP52 or INP53
   Note: model.S(600,1869) curated (PR #222)

50. PI 4-P phosphatase (1-18:1, 2-16:1), cell envelope (r_3147)
   1-phosphatidyl-1D-myo-inositol 4-phosphate (1-18:1, 2-16:1) + H2O -> 2 H+ + 1-phosphatidyl-1D-myo-inositol (1-18:1, 2-16:1) + phosphate  (cytoplasm)
   Genes: INP52 or INP53
   Note: model.S(600,1821) curated (PR #222)

51. PI 3,5-P2 phosphatase (1-16:0, 2-18:1), cell envelope (r_3180)
   H2O + 1-phosphatidyl-1D-myo-inositol 3,5-bisphosphate (1-16:0, 2-18:1) -> 2 H+ + phosphate + 1-phosphatidyl-1D-myo-inositol 3-phosphate (1-16:0, 2-18:1)  (cytoplasm)
   Genes: INP52 or INP53
   Note: model.S(600,1854) curated (PR #222)

52. PI 3-P phosphatase (1-16:0, 2-18:1), cell envelope (r_3116)
   H2O + 1-phosphatidyl-1D-myo-inositol 3-phosphate (1-16:0, 2-18:1) -> 2 H+ + 1-phosphatidyl-1D-myo-inositol (1-16:0, 2-18:1) + phosphate  (cytoplasm)
   Genes: INP52 or INP53
   Note: model.S(600,1790) curated (PR #222)

53. phosphatidylinositol 4-kinase (1-16:0, 2-18:1), cell envelope (r_2824)
   H+ + ATP + 1-phosphatidyl-1D-myo-inositol (1-16:0, 2-18:1) -> ADP + 1-phosphatidyl-1D-myo-inositol 4-phosphate (1-16:0, 2-18:1)  (cytoplasm)
   Genes: LSB6 or STT4
   Note: model.S(600,1508) curated (PR #222)

54. PI 4-P 5-kinase (1-16:0, 2-18:1), cell envelope (r_2872)
   H+ + ATP + 1-phosphatidyl-1D-myo-inositol 4-phosphate (1-16:0, 2-18:1) -> ADP + 1-phosphatidyl-1D-myo-inositol 4,5-bisphosphate (1-16:0, 2-18:1)  (cytoplasm)
   Genes: MSS4
   Note: model.S(600,1556) curated (PR #222)

55. PI 4,5-P2 phosphatase (1-16:0, 2-18:1), cell envelope (r_3196)
   1-phosphatidyl-1D-myo-inositol 4,5-bisphosphate (1-16:0, 2-18:1) + H2O -> 2 H+ + 1-phosphatidyl-1D-myo-inositol 4-phosphate (1-16:0, 2-18:1) + phosphate  (cytoplasm)
   Genes: INP51 or INP52 or INP53
   Note: model.S(600,1870) curated (PR #222)

56. PI 4-P phosphatase (1-16:0, 2-18:1), cell envelope (r_3148)
   1-phosphatidyl-1D-myo-inositol 4-phosphate (1-16:0, 2-18:1) + H2O -> 2 H+ + 1-phosphatidyl-1D-myo-inositol (1-16:0, 2-18:1) + phosphate  (cytoplasm)
   Genes: INP52 or INP53
   Note: model.S(600,1822) curated (PR #222)

57. PI 3,5-P2 phosphatase (1-16:1, 2-18:1), cell envelope (r_3181)
   H2O + 1-phosphatidyl-1D-myo-inositol 3,5-bisphosphate (1-16:1, 2-18:1) -> 2 H+ + phosphate + 1-phosphatidyl-1D-myo-inositol 3-phosphate (1-16:1, 2-18:1)  (cytoplasm)
   Genes: INP52 or INP53
   Note: model.S(600,1855) curated (PR #222)

58. PI 3-P phosphatase (1-16:1, 2-18:1), cell envelope (r_3117)
   H2O + 1-phosphatidyl-1D-myo-inositol 3-phosphate (1-16:1, 2-18:1) -> 2 H+ + 1-phosphatidyl-1D-myo-inositol (1-16:1, 2-18:1) + phosphate  (cytoplasm)
   Genes: INP52 or INP53
   Note: model.S(600,1791) curated (PR #222)

59. phosphatidylinositol 4-kinase (1-16:1, 2-18:1), cell envelope (r_2825)
   H+ + ATP + 1-phosphatidyl-1D-myo-inositol (1-16:1, 2-18:1) -> ADP + 1-phosphatidyl-1D-myo-inositol 4-phosphate (1-16:1, 2-18:1)  (cytoplasm)
   Genes: LSB6 or STT4
   Note: model.S(600,1509) curated (PR #222)

60. PI 4-P 5-kinase (1-16:1, 2-18:1), cell envelope (r_2873)
   H+ + ATP + 1-phosphatidyl-1D-myo-inositol 4-phosphate (1-16:1, 2-18:1) -> ADP + 1-phosphatidyl-1D-myo-inositol 4,5-bisphosphate (1-16:1, 2-18:1)  (cytoplasm)
   Genes: MSS4
   Note: model.S(600,1557) curated (PR #222)

61. PI 4,5-P2 phosphatase (1-16:1, 2-18:1), cell envelope (r_3197)
   1-phosphatidyl-1D-myo-inositol 4,5-bisphosphate (1-16:1, 2-18:1) + H2O -> 2 H+ + 1-phosphatidyl-1D-myo-inositol 4-phosphate (1-16:1, 2-18:1) + phosphate  (cytoplasm)
   Genes: INP51 or INP52 or INP53
   Note: model.S(600,1871) curated (PR #222)

62. PI 4-P phosphatase (1-16:1, 2-18:1), cell envelope (r_3149)
   1-phosphatidyl-1D-myo-inositol 4-phosphate (1-16:1, 2-18:1) + H2O -> 2 H+ + 1-phosphatidyl-1D-myo-inositol (1-16:1, 2-18:1) + phosphate  (cytoplasm)
   Genes: INP52 or INP53
   Note: model.S(600,1823) curated (PR #222)

63. PI 3,5-P2 phosphatase (1-18:0, 2-18:1), cell envelope (r_3182)
   H2O + 1-phosphatidyl-1D-myo-inositol 3,5-bisphosphate (1-18:0, 2-18:1) -> 2 H+ + phosphate + 1-phosphatidyl-1D-myo-inositol 3-phosphate (1-18:0, 2-18:1)  (cytoplasm)
   Genes: INP52 or INP53
   Note: model.S(600,1856) curated (PR #222)

64. PI 3-P phosphatase (1-18:0, 2-18:1), cell envelope (r_3118)
   H2O + 1-phosphatidyl-1D-myo-inositol 3-phosphate (1-18:0, 2-18:1) -> 2 H+ + 1-phosphatidyl-1D-myo-inositol (1-18:0, 2-18:1) + phosphate  (cytoplasm)
   Genes: INP52 or INP53
   Note: model.S(600,1792) curated (PR #222)

65. phosphatidylinositol 4-kinase (1-18:0, 2-18:1), cell envelope (r_2826)
   H+ + ATP + 1-phosphatidyl-1D-myo-inositol (1-18:0, 2-18:1) -> ADP + 1-phosphatidyl-1D-myo-inositol 4-phosphate (1-18:0, 2-18:1)  (cytoplasm)
   Genes: LSB6 or STT4
   Note: model.S(600,1510) curated (PR #222)

66. PI 4-P 5-kinase (1-18:0, 2-18:1), cell envelope (r_2874)
   H+ + ATP + 1-phosphatidyl-1D-myo-inositol 4-phosphate (1-18:0, 2-18:1) -> ADP + 1-phosphatidyl-1D-myo-inositol 4,5-bisphosphate (1-18:0, 2-18:1)  (cytoplasm)
   Genes: MSS4
   Note: model.S(600,1558) curated (PR #222)

67. PI 4,5-P2 phosphatase (1-18:0, 2-18:1), cell envelope (r_3198)
   1-phosphatidyl-1D-myo-inositol 4,5-bisphosphate (1-18:0, 2-18:1) + H2O -> 2 H+ + 1-phosphatidyl-1D-myo-inositol 4-phosphate (1-18:0, 2-18:1) + phosphate  (cytoplasm)
   Genes: INP51 or INP52 or INP53
   Note: model.S(600,1872) curated (PR #222)

68. PI 4-P phosphatase (1-18:0, 2-18:1), cell envelope (r_3150)
   1-phosphatidyl-1D-myo-inositol 4-phosphate (1-18:0, 2-18:1) + H2O -> 2 H+ + 1-phosphatidyl-1D-myo-inositol (1-18:0, 2-18:1) + phosphate  (cytoplasm)
   Genes: INP52 or INP53
   Note: model.S(600,1824) curated (PR #222)

69. PI 3,5-P2 phosphatase (1-18:1, 2-18:1), cell envelope (r_3183)
   H2O + 1-phosphatidyl-1D-myo-inositol 3,5-bisphosphate (1-18:1, 2-18:1) -> 2 H+ + phosphate + 1-phosphatidyl-1D-myo-inositol 3-phosphate (1-18:1, 2-18:1)  (cytoplasm)
   Genes: INP52 or INP53
   Note: model.S(600,1857) curated (PR #222)

70. PI 3-P phosphatase (1-18:1, 2-18:1), cell envelope (r_3119)
   H2O + 1-phosphatidyl-1D-myo-inositol 3-phosphate (1-18:1, 2-18:1) -> 2 H+ + 1-phosphatidyl-1D-myo-inositol (1-18:1, 2-18:1) + phosphate  (cytoplasm)
   Genes: INP52 or INP53
   Note: model.S(600,1793) curated (PR #222)

71. phosphatidylinositol 4-kinase (1-18:1, 2-18:1), cell envelope (r_2827)
   H+ + ATP + 1-phosphatidyl-1D-myo-inositol (1-18:1, 2-18:1) -> ADP + 1-phosphatidyl-1D-myo-inositol 4-phosphate (1-18:1, 2-18:1)  (cytoplasm)
   Genes: LSB6 or STT4
   Note: model.S(600,1511) curated (PR #222)

72. PI 4-P 5-kinase (1-18:1, 2-18:1), cell envelope (r_2875)
   H+ + ATP + 1-phosphatidyl-1D-myo-inositol 4-phosphate (1-18:1, 2-18:1) -> ADP + 1-phosphatidyl-1D-myo-inositol 4,5-bisphosphate (1-18:1, 2-18:1)  (cytoplasm)
   Genes: MSS4
   Note: model.S(600,1559) curated (PR #222)

73. PI 4,5-P2 phosphatase (1-18:1, 2-18:1), cell envelope (r_3199)
   1-phosphatidyl-1D-myo-inositol 4,5-bisphosphate (1-18:1, 2-18:1) + H2O -> 2 H+ + 1-phosphatidyl-1D-myo-inositol 4-phosphate (1-18:1, 2-18:1) + phosphate  (cytoplasm)
   Genes: INP51 or INP52 or INP53
   Note: model.S(600,1873) curated (PR #222)

74. PI 4-P phosphatase (1-18:1, 2-18:1), cell envelope (r_3151)
   1-phosphatidyl-1D-myo-inositol 4-phosphate (1-18:1, 2-18:1) + H2O -> 2 H+ + 1-phosphatidyl-1D-myo-inositol (1-18:1, 2-18:1) + phosphate  (cytoplasm)
   Genes: INP52 or INP53
   Note: model.S(600,1825) curated (PR #222)

75. PI 3,5-P2 phosphatase (1-16:0, 2-16:1), cytoplasm (r_3184)
   H2O + 1-phosphatidyl-1D-myo-inositol 3,5-bisphosphate (1-16:0, 2-16:1) -> 2 H+ + phosphate + 1-phosphatidyl-1D-myo-inositol 3-phosphate (1-16:0, 2-16:1)  (cytoplasm)
   Genes: INP52 or INP53
   Note: model.S(601,1858) curated (PR #222)

76. PI 3-P phosphatase (1-16:0, 2-16:1), cytoplasm (r_3120)
   H2O + 1-phosphatidyl-1D-myo-inositol 3-phosphate (1-16:0, 2-16:1) -> 2 H+ + phosphate + 1-phosphatidyl-1D-myo-inositol (1-16:0, 2-16:1)  (cytoplasm)
   Genes: YMR1 or INP52 or INP53
   Note: model.S(601,1794) curated (PR #222)

77. PI 3,5-P2 phosphatase (1-16:1, 2-16:1), cytoplasm (r_3185)
   H2O + 1-phosphatidyl-1D-myo-inositol 3,5-bisphosphate (1-16:1, 2-16:1) -> 2 H+ + phosphate + 1-phosphatidyl-1D-myo-inositol 3-phosphate (1-16:1, 2-16:1)  (cytoplasm)
   Genes: INP52 or INP53
   Note: model.S(601,1859) curated (PR #222)

78. PI 3-P phosphatase (1-16:1, 2-16:1), cytoplasm (r_3121)
   H2O + 1-phosphatidyl-1D-myo-inositol 3-phosphate (1-16:1, 2-16:1) -> 2 H+ + phosphate + 1-phosphatidyl-1D-myo-inositol (1-16:1, 2-16:1)  (cytoplasm)
   Genes: YMR1 or INP52 or INP53
   Note: model.S(601,1795) curated (PR #222)

79. PI 3,5-P2 phosphatase (1-18:0, 2-16:1), cytoplasm (r_3186)
   H2O + 1-phosphatidyl-1D-myo-inositol 3,5-bisphosphate (1-18:0, 2-16:1) -> 2 H+ + phosphate + 1-phosphatidyl-1D-myo-inositol 3-phosphate (1-18:0, 2-16:1)  (cytoplasm)
   Genes: INP52 or INP53
   Note: model.S(601,1860) curated (PR #222)

80. PI 3-P phosphatase (1-18:0, 2-16:1), cytoplasm (r_3122)
   H2O + 1-phosphatidyl-1D-myo-inositol 3-phosphate (1-18:0, 2-16:1) -> 2 H+ + phosphate + 1-phosphatidyl-1D-myo-inositol (1-18:0, 2-16:1)  (cytoplasm)
   Genes: YMR1 or INP52 or INP53
   Note: model.S(601,1796) curated (PR #222)

81. PI 3,5-P2 phosphatase (1-18:1, 2-16:1), cytoplasm (r_3187)
   H2O + 1-phosphatidyl-1D-myo-inositol 3,5-bisphosphate (1-18:1, 2-16:1) -> 2 H+ + phosphate + 1-phosphatidyl-1D-myo-inositol 3-phosphate (1-18:1, 2-16:1)  (cytoplasm)
   Genes: INP52 or INP53
   Note: model.S(601,1861) curated (PR #222)

82. PI 3-P phosphatase (1-18:1, 2-16:1), cytoplasm (r_3123)
   H2O + 1-phosphatidyl-1D-myo-inositol 3-phosphate (1-18:1, 2-16:1) -> 2 H+ + phosphate + 1-phosphatidyl-1D-myo-inositol (1-18:1, 2-16:1)  (cytoplasm)
   Genes: YMR1 or INP52 or INP53
   Note: model.S(601,1797) curated (PR #222)

83. PI 3,5-P2 phosphatase (1-16:0, 2-18:1), cytoplasm (r_3188)
   H2O + 1-phosphatidyl-1D-myo-inositol 3,5-bisphosphate (1-16:0, 2-18:1) -> 2 H+ + phosphate + 1-phosphatidyl-1D-myo-inositol 3-phosphate (1-16:0, 2-18:1)  (cytoplasm)
   Genes: INP52 or INP53
   Note: model.S(601,1862) curated (PR #222)

84. PI 3-P phosphatase (1-16:0, 2-18:1), cytoplasm (r_3124)
   H2O + 1-phosphatidyl-1D-myo-inositol 3-phosphate (1-16:0, 2-18:1) -> 2 H+ + phosphate + 1-phosphatidyl-1D-myo-inositol (1-16:0, 2-18:1)  (cytoplasm)
   Genes: YMR1 or INP52 or INP53
   Note: model.S(601,1798) curated (PR #222)

85. PI 3,5-P2 phosphatase (1-16:1, 2-18:1), cytoplasm (r_3189)
   H2O + 1-phosphatidyl-1D-myo-inositol 3,5-bisphosphate (1-16:1, 2-18:1) -> 2 H+ + phosphate + 1-phosphatidyl-1D-myo-inositol 3-phosphate (1-16:1, 2-18:1)  (cytoplasm)
   Genes: INP52 or INP53
   Note: model.S(601,1863) curated (PR #222)

86. PI 3-P phosphatase (1-16:1, 2-18:1), cytoplasm (r_3125)
   H2O + 1-phosphatidyl-1D-myo-inositol 3-phosphate (1-16:1, 2-18:1) -> 2 H+ + phosphate + 1-phosphatidyl-1D-myo-inositol (1-16:1, 2-18:1)  (cytoplasm)
   Genes: YMR1 or INP52 or INP53
   Note: model.S(601,1799) curated (PR #222)

87. PI 3,5-P2 phosphatase (1-18:0, 2-18:1), cytoplasm (r_3190)
   H2O + 1-phosphatidyl-1D-myo-inositol 3,5-bisphosphate (1-18:0, 2-18:1) -> 2 H+ + phosphate + 1-phosphatidyl-1D-myo-inositol 3-phosphate (1-18:0, 2-18:1)  (cytoplasm)
   Genes: INP52 or INP53
   Note: model.S(601,1864) curated (PR #222)

88. PI 3-P phosphatase (1-18:0, 2-18:1), cytoplasm (r_3126)
   H2O + 1-phosphatidyl-1D-myo-inositol 3-phosphate (1-18:0, 2-18:1) -> 2 H+ + phosphate + 1-phosphatidyl-1D-myo-inositol (1-18:0, 2-18:1)  (cytoplasm)
   Genes: YMR1 or INP52 or INP53
   Note: model.S(601,1800) curated (PR #222)

89. PI 3,5-P2 phosphatase (1-18:1, 2-18:1), cytoplasm (r_3191)
   H2O + 1-phosphatidyl-1D-myo-inositol 3,5-bisphosphate (1-18:1, 2-18:1) -> 2 H+ + phosphate + 1-phosphatidyl-1D-myo-inositol 3-phosphate (1-18:1, 2-18:1)  (cytoplasm)
   Genes: INP52 or INP53
   Note: model.S(601,1865) curated (PR #222)

90. PI 3-P phosphatase (1-18:1, 2-18:1), cytoplasm (r_3127)
   H2O + 1-phosphatidyl-1D-myo-inositol 3-phosphate (1-18:1, 2-18:1) -> 2 H+ + phosphate + 1-phosphatidyl-1D-myo-inositol (1-18:1, 2-18:1)  (cytoplasm)
   Genes: YMR1 or INP52 or INP53
   Note: model.S(601,1801) curated (PR #222)

91. PI 4,5-P2 phosphatase (1-16:0, 2-16:1), cytoplasm (r_3200)
   H2O + 1-phosphatidyl-1D-myo-inositol 4,5-bisphosphate (1-16:0, 2-16:1) -> 2 H+ + phosphate + 1-phosphatidyl-1D-myo-inositol 4-phosphate (1-16:0, 2-16:1)  (cytoplasm)
   Genes: INP51 or INP52 or INP53
   Note: model.S(601,1874) curated (PR #222)

92. PI 4-P phosphatase (1-16:0, 2-16:1), cytoplasm (r_3152)
   H2O + 1-phosphatidyl-1D-myo-inositol 4-phosphate (1-16:0, 2-16:1) -> 2 H+ + phosphate + 1-phosphatidyl-1D-myo-inositol (1-16:0, 2-16:1)  (cytoplasm)
   Genes: INP52 or INP53
   Note: model.S(601,1826) curated (PR #222)

93. PI 4,5-P2 phosphatase (1-16:1, 2-16:1), cytoplasm (r_3201)
   H2O + 1-phosphatidyl-1D-myo-inositol 4,5-bisphosphate (1-16:1, 2-16:1) -> 2 H+ + phosphate + 1-phosphatidyl-1D-myo-inositol 4-phosphate (1-16:1, 2-16:1)  (cytoplasm)
   Genes: INP51 or INP52 or INP53
   Note: model.S(601,1875) curated (PR #222)

94. PI 4-P phosphatase (1-16:1, 2-16:1), cytoplasm (r_3153)
   H2O + 1-phosphatidyl-1D-myo-inositol 4-phosphate (1-16:1, 2-16:1) -> 2 H+ + phosphate + 1-phosphatidyl-1D-myo-inositol (1-16:1, 2-16:1)  (cytoplasm)
   Genes: INP52 or INP53
   Note: model.S(601,1827) curated (PR #222)

95. PI 4,5-P2 phosphatase (1-18:0, 2-16:1), cytoplasm (r_3202)
   H2O + 1-phosphatidyl-1D-myo-inositol 4,5-bisphosphate (1-18:0, 2-16:1) -> 2 H+ + phosphate + 1-phosphatidyl-1D-myo-inositol 4-phosphate (1-18:0, 2-16:1)  (cytoplasm)
   Genes: INP51 or INP52 or INP53
   Note: model.S(601,1876) curated (PR #222)

96. PI 4-P phosphatase (1-18:0, 2-16:1), cytoplasm (r_3154)
   H2O + 1-phosphatidyl-1D-myo-inositol 4-phosphate (1-18:0, 2-16:1) -> 2 H+ + phosphate + 1-phosphatidyl-1D-myo-inositol (1-18:0, 2-16:1)  (cytoplasm)
   Genes: INP52 or INP53
   Note: model.S(601,1828) curated (PR #222)

97. PI 4,5-P2 phosphatase (1-18:1, 2-16:1), cytoplasm (r_3203)
   H2O + 1-phosphatidyl-1D-myo-inositol 4,5-bisphosphate (1-18:1, 2-16:1) -> 2 H+ + phosphate + 1-phosphatidyl-1D-myo-inositol 4-phosphate (1-18:1, 2-16:1)  (cytoplasm)
   Genes: INP51 or INP52 or INP53
   Note: model.S(601,1877) curated (PR #222)

98. PI 4-P phosphatase (1-18:1, 2-16:1), cytoplasm (r_3155)
   H2O + 1-phosphatidyl-1D-myo-inositol 4-phosphate (1-18:1, 2-16:1) -> 2 H+ + phosphate + 1-phosphatidyl-1D-myo-inositol (1-18:1, 2-16:1)  (cytoplasm)
   Genes: INP52 or INP53
   Note: model.S(601,1829) curated (PR #222)

99. PI 4,5-P2 phosphatase (1-16:0, 2-18:1), cytoplasm (r_3204)
   H2O + 1-phosphatidyl-1D-myo-inositol 4,5-bisphosphate (1-16:0, 2-18:1) -> 2 H+ + phosphate + 1-phosphatidyl-1D-myo-inositol 4-phosphate (1-16:0, 2-18:1)  (cytoplasm)
   Genes: INP51 or INP52 or INP53
   Note: model.S(601,1878) curated (PR #222)

100. PI 4-P phosphatase (1-16:0, 2-18:1), cytoplasm (r_3156)
   H2O + 1-phosphatidyl-1D-myo-inositol 4-phosphate (1-16:0, 2-18:1) -> 2 H+ + phosphate + 1-phosphatidyl-1D-myo-inositol (1-16:0, 2-18:1)  (cytoplasm)
   Genes: INP52 or INP53
   Note: model.S(601,1830) curated (PR #222)

101. PI 4,5-P2 phosphatase (1-16:1, 2-18:1), cytoplasm (r_3205)
   H2O + 1-phosphatidyl-1D-myo-inositol 4,5-bisphosphate (1-16:1, 2-18:1) -> 2 H+ + phosphate + 1-phosphatidyl-1D-myo-inositol 4-phosphate (1-16:1, 2-18:1)  (cytoplasm)
   Genes: INP51 or INP52 or INP53
   Note: model.S(601,1879) curated (PR #222)

102. PI 4-P phosphatase (1-16:1, 2-18:1), cytoplasm (r_3157)
   H2O + 1-phosphatidyl-1D-myo-inositol 4-phosphate (1-16:1, 2-18:1) -> 2 H+ + phosphate + 1-phosphatidyl-1D-myo-inositol (1-16:1, 2-18:1)  (cytoplasm)
   Genes: INP52 or INP53
   Note: model.S(601,1831) curated (PR #222)

103. PI 4,5-P2 phosphatase (1-18:0, 2-18:1), cytoplasm (r_3206)
   H2O + 1-phosphatidyl-1D-myo-inositol 4,5-bisphosphate (1-18:0, 2-18:1) -> 2 H+ + phosphate + 1-phosphatidyl-1D-myo-inositol 4-phosphate (1-18:0, 2-18:1)  (cytoplasm)
   Genes: INP51 or INP52 or INP53
   Note: model.S(601,1880) curated (PR #222)

104. PI 4-P phosphatase (1-18:0, 2-18:1), cytoplasm (r_3158)
   H2O + 1-phosphatidyl-1D-myo-inositol 4-phosphate (1-18:0, 2-18:1) -> 2 H+ + phosphate + 1-phosphatidyl-1D-myo-inositol (1-18:0, 2-18:1)  (cytoplasm)
   Genes: INP52 or INP53
   Note: model.S(601,1832) curated (PR #222)

105. PI 4,5-P2 phosphatase (1-18:1, 2-18:1), cytoplasm (r_3207)
   H2O + 1-phosphatidyl-1D-myo-inositol 4,5-bisphosphate (1-18:1, 2-18:1) -> 2 H+ + phosphate + 1-phosphatidyl-1D-myo-inositol 4-phosphate (1-18:1, 2-18:1)  (cytoplasm)
   Genes: INP51 or INP52 or INP53
   Note: model.S(601,1881) curated (PR #222)

106. PI 4-P phosphatase (1-18:1, 2-18:1), cytoplasm (r_3159)
   H2O + 1-phosphatidyl-1D-myo-inositol 4-phosphate (1-18:1, 2-18:1) -> 2 H+ + phosphate + 1-phosphatidyl-1D-myo-inositol (1-18:1, 2-18:1)  (cytoplasm)
   Genes: INP52 or INP53
   Note: model.S(601,1833) curated (PR #222)